Reactions with no subsystem in Escherichia coli O26:H11 (strain 11368 / EHEC) (part 3 of 7)
Subsystem of Path2Models BMID000000141297, a genome-scale metabolic model of Escherichia coli O26:H11 (strain 11368 / EHEC). It holds 922 reactions and 744 genes.

254. MNXR61806_i, EC 3.4.24.32, 3.5.1.28
   H2O + peptidoglycan <-> N-acetylmuramate + a peptide  (intracellular)
   Genes: MetaCyc_GCY7_3583_MONOMER or MetaCyc_GCY7_3880_MONOMER or MetaCyc_GCY7_4010_MONOMER or MetaCyc_GCY7_5525_MONOMER

255. MNXR61744_i, EC 3.4.11.18
   H2O + a protein with N-terminal methionine <-> L-methionine zwitterion + a peptide  (intracellular)
   Genes: MetaCyc_GCY7_171_MONOMER

256. MNXR49040_i, EC 2.8.1.6
   H(+) + biotin + 2 5'-deoxyadenosine + 2 L-methionine zwitterion + an unsulfurated sulfur acceptor <-> dethiobiotin(1-) + 2 S-adenosyl-L-methionine + S-sulfanyl-[acceptor]  (intracellular)
   Genes: MetaCyc_GCY7_929_MONOMER

257. MNXR49860_i, EC 2.8.1.-
   H(+) + S-adenosyl-L-homocysteine + 5'-deoxyadenosine + L-methionine zwitterion + an unsulfurated sulfur acceptor + 2-methylthio-N-6-isopentyl adenosine-37 tRNA <-> 2 S-adenosyl-L-methionine + N-6-isopentyl adenosine-37 tRNA + S-sulfanyl-[acceptor]  (intracellular)
   Genes: MetaCyc_GCY7_750_MONOMER

258. MNXR49618_i
   an L-cysteine desulfurase + S-sulfanyl-[acceptor] <-> an [L-cysteine desulfurase]-S-sulfanyl-L-cysteine + a sulfur acceptor  (intracellular)
   Genes: MetaCyc_GCY7_2473_MONOMER or MetaCyc_GCY7_2475_MONOMER or MetaCyc_GCY7_3675_MONOMER

259. MNXR22178_i, EC 2.8.1.11
   a carboxy-adenylated small subunit of molybdopterin synthase + an [L-cysteine desulfurase]-S-sulfanyl-L-cysteine <-> a thiocarboxylated small subunit of molybdopterin synthase + AMP + an L-cysteine desulfurase  (intracellular)

260. MNXR63500_i, EC 2.8.1.12
   2 a small subunit of molybdopterin synthase + molybdopterin(3-) <-> 2 a thiocarboxylated small subunit of molybdopterin synthase + precursor Z + H2O  (intracellular)
   Genes: MetaCyc_GCY7_938_MONOMER

261. MNXR9544_i, EC 4.1.99.18
   diphosphate(3-) + precursor Z <-> GTP  (intracellular)
   Genes: MetaCyc_GCY7_935_MONOMER

262. MNXR22265_i
   AMP + an L-cysteine desulfurase + a thiocarboxy-adenylated-[ThiS-Protein] <-> an [L-cysteine desulfurase]-S-sulfanyl-L-cysteine + a carboxy-adenylated-[ThiS sulfur-carrier protein]  (intracellular)

263. MNXR24160_i, EC 2.8.1.7
   L-cysteine zwitterion + an L-cysteine desulfurase <-> L-alanine zwitterion + an [L-cysteine desulfurase]-S-sulfanyl-L-cysteine  (intracellular)
   Genes: MetaCyc_GCY7_2473_MONOMER or MetaCyc_GCY7_2475_MONOMER or MetaCyc_GCY7_3675_MONOMER

264. MNXR24150_i, EC 4.4.1.-
   H2O + 3-sulfino-L-alanine <-> L-alanine zwitterion + HSO(3)(-)  (intracellular)
   Genes: MetaCyc_GCY7_3998_MONOMER

265. MNXR49832_i, EC 2.8.1.7
   L-cysteine zwitterion + a [ThiI sulfur-carrier protein]-L-cysteine <-> a [ThiI sulfur-carrier protein]-S-sulfanylcysteine + L-alanine zwitterion  (intracellular)
   Genes: MetaCyc_GCY7_2473_MONOMER or MetaCyc_GCY7_2475_MONOMER or MetaCyc_GCY7_3675_MONOMER

266. MNXR24016_i
   a ThiI sulfur-carrier protein + AMP + a thiocarboxy-adenylated-[ThiS-Protein] <-> a [ThiI sulfur-carrier protein]-S-sulfanylcysteine + a carboxy-adenylated-[ThiS sulfur-carrier protein]  (intracellular)

267. MNXR62633_i, EC 2.8.1.7
   H(+) + L-cysteine zwitterion + a sulfur acceptor <-> L-alanine zwitterion + S-sulfanyl-[acceptor]  (intracellular)
   Genes: MetaCyc_GCY7_2473_MONOMER or MetaCyc_GCY7_2475_MONOMER or MetaCyc_GCY7_3675_MONOMER

268. AMP,sulfite:acceptor oxidoreductase (adenosine-5'-phosphosulfate-forming), EC 1.8.99.2
   2 H(+) + AMP + HSO(3)(-) + an oxidized electron acceptor <-> AH2 + adenosine 5'-phosphosulfate  (intracellular)
   Genes: MetaCyc_GCY7_3949_MONOMER
   KEGG R00860

269. donor:hydrogen-peroxide oxidoreductase, EC 1.11.1.16, 1.11.1.21, 1.11.1.7
   2 H2O + an oxidized electron acceptor <-> hydrogen peroxide + AH2  (intracellular)
   Genes: MetaCyc_GCY7_5850_MONOMER or MetaCyc_GCY7_2573_MONOMER or MetaCyc_GCY7_4790_MONOMER
   KEGG R03532

270. MNXR62777_i, EC 1.3.99.-
   H(+) + AH2 + N-methylmyosmine <-> (S)-nicotine + an oxidized electron acceptor  (intracellular)

271. MNXR62780_i
   H2O + an oxidized electron acceptor + 4-oxo-4-(pyridin-3-yl)butanoate <-> AH2 + 4-(6-hydroxypyridin-3-yl)-4-oxobutanoate  (intracellular)

272. ammonia:acceptor oxidoreductase, EC 1.7.99.1
   AH2 + hydroxylamine <-> NH4(+) + H2O + an oxidized electron acceptor  (intracellular)
   Genes: MetaCyc_GCY7_1030_MONOMER
   KEGG R00284

273. MNXR57578_i, EC 4.1.99.19
   2 H(+) + 2-iminoacetate + 5'-deoxyadenosine + L-methionine zwitterion + 4-methylphenol + an oxidized electron acceptor <-> S-adenosyl-L-methionine + AH2 + L-tyrosine zwitterion  (intracellular)
   Genes: MetaCyc_GCY7_5279_MONOMER

274. MNXR62000_i
   pyruvate + AH2 <-> (S)-lactate + an oxidized electron acceptor  (intracellular)
   Genes: MetaCyc_GCY7_5160_MONOMER

275. MNXR62255_i
   2 H(+) + ascorbate + an oxidized electron acceptor <-> AH2 + Ascorbate radical  (intracellular)

276. MNXR63289_i
   H(+) + 2-acetyllactate + an oxidized electron acceptor <-> CO(2) + butane-2,3-dione + AH2  (intracellular)

277. MNXR63676_i
   AH2 + benzoylsuccinyl-CoA <-> 2-carboxymethyl-3-hydroxyphenylpropionyl-CoA + an oxidized electron acceptor  (intracellular)
   Genes: MetaCyc_GCY7_2056_MONOMER

278. hydrogen:(acceptor) oxidoreductase, EC 1.12.1.2, 1.12.2.1, 1.12.99.6
   AH2 <-> an oxidized electron acceptor + H2  (intracellular)
   Genes: MetaCyc_GCY7_1573_MONOMER or MetaCyc_GCY7_1574_MONOMER or MetaCyc_GCY7_1575_MONOMER or MetaCyc_GCY7_3625_MONOMER or MetaCyc_GCY7_3627_MONOMER or MetaCyc_GCY7_4232_MONOMER or MetaCyc_GCY7_4233_MONOMER or MetaCyc_GCY7_4234_MONOMER or MetaCyc_GCY7_4235_MONOMER
   KEGG R07182

279. Reduced ferredoxin:dinitrogen oxidoreductase (ATP-hydrolysing), EC 1.18.6.1
   H2 <-> 2 H(+) + 2 e(-)  (intracellular)
   Genes: MetaCyc_GCY7_3624_MONOMER or MetaCyc_GCY7_3626_MONOMER or MetaCyc_GCY7_3628_MONOMER or MetaCyc_GCY7_3629_MONOMER or MetaCyc_GCY7_3630_MONOMER or MetaCyc_GCY7_3904_MONOMER
   KEGG R00067

280. MNXR64198_i
   thioredoxin <-> thioredoxin disulfide + 2 e(-)  (intracellular)

281. MNXR63936_i, EC 1.-.-.-
   thioredoxin + biotinate sulfoxide <-> thioredoxin disulfide + H2O + biotin  (intracellular)
   Genes: MetaCyc_GCY7_5218_MONOMER

282. MNXR20176_i, EC 6.3.4.15
   a biotinylated [BCCP monomer] + diphosphate(3-) + AMP <-> a [biotin-carboxyl-carrier protein monomer] + ATP + biotin  (intracellular)
   Genes: MetaCyc_GCY7_5261_MONOMER

283. Biotin:apo-[propionyl-CoA:carbon-dioxide ligase (ADP-forming)], EC 6.3.4.10
   diphosphate(3-) + AMP + [propionyl-CoA:carbon-dioxide ligase (ADP-forming)] <-> apo-[propionyl-CoA:carbon-dioxide ligase (ADP-forming)] + ATP + biotin  (intracellular)
   Genes: MetaCyc_GCY7_5261_MONOMER
   KEGG R04582

284. Biotin:apo[methylmalonyl-CoA:pyruvate carboxyltransferase] ligase (AMP-forming), EC 6.3.4.11, 6.3.4.9
   ATP + biotin + a calmodulin L-lysine <-> diphosphate(3-) + AMP + [3-methylcrotonoyl-CoA:carbon-dioxide ligase(ADP-forming)]  (intracellular)
   Genes: MetaCyc_GCY7_5261_MONOMER
   KEGG R04563, R04604

285. MNXR21418_i, EC 2.7.7.80
   a carboxy-adenylated small subunit of molybdopterin synthase + diphosphate(3-) <-> a small subunit of molybdopterin synthase + ATP  (intracellular)

286. MNXR63502_i, EC 2.7.7.75
   H(+) + ATP + molybdopterin(3-) <-> diphosphate(3-) + adenylyl-molybdopterin  (intracellular)
   Genes: MetaCyc_GCY7_9_MONOMER

287. adenylyl-molybdopterin:molybdate molybdate transferase (AMP-forming), EC 2.10.1.1
   H(+) + molybdic acid + adenylyl-molybdopterin <-> 3 H(+) + AMP + H2O + MoO2-molybdopterin cofactor  (intracellular)
   Genes: MetaCyc_GCY7_983_MONOMER
   KEGG R09735

288. MNXR63860_i, EC 2.7.7.77
   H(+) + MoO2-molybdopterin cofactor + GTP <-> diphosphate(3-) + Mo(VI)-molybdopterin guanine dinucleotide  (intracellular)
   Genes: MetaCyc_GCY7_4886_MONOMER

289. MNXR1994_i, EC 6.2.1.3
   caprate + CoA + ATP <-> diphosphate(3-) + AMP + decanoyl-CoA  (intracellular)
   Genes: MetaCyc_GCY7_365_MONOMER or MetaCyc_GCY7_2642_MONOMER or MetaCyc_GCY7_4213_MONOMER

290. MNXR63112_i, EC 1.3.8.7
   an oxidized electron-transfer flavoprotein + decanoyl-CoA <-> a reduced electron-transfer flavoprotein + trans-dec-2-enoyl-CoA  (intracellular)
   Genes: MetaCyc_GCY7_246_MONOMER or MetaCyc_GCY7_2491_MONOMER

291. MNXR63858_i, EC 1.3.8.4
   an oxidized electron-transfer flavoprotein + isovaleryl-CoA <-> a reduced electron-transfer flavoprotein + 3-methylcrotonyl-CoA  (intracellular)
   Genes: MetaCyc_GCY7_5543_MONOMER

292. MNXR20180_i, EC 1.3.8.1
   crotonoyl-CoA(4-) + a reduced electron-transfer flavoprotein <-> an oxidized electron-transfer flavoprotein + butanoyl-CoA  (intracellular)

293. MNXR36760_i, EC 1.3.8.5
   an oxidized electron-transfer flavoprotein + 2-methylbutanoyl-CoA <-> a reduced electron-transfer flavoprotein + 2-methylbut-2-enoyl-CoA  (intracellular)

294. MNXR62459_i, EC 1.3.8.7
   an oxidized electron-transfer flavoprotein + a medium-chain 2,3,4-saturated fatty acyl CoA <-> a reduced electron-transfer flavoprotein + a medium-chain trans-2,3-dehydroacyl-CoA  (intracellular)
   Genes: MetaCyc_GCY7_246_MONOMER or MetaCyc_GCY7_2491_MONOMER

295. MNXR61857_i, EC 1.3.8.-
   an oxidized electron-transfer flavoprotein + a 2,3,4-saturated fatty acyl CoA <-> a reduced electron-transfer flavoprotein + a trans-2-enoyl-CoA  (intracellular)
   Genes: MetaCyc_GCY7_246_MONOMER or MetaCyc_GCY7_2491_MONOMER

296. MNXR20332_i, EC 5.3.3.8
   a cis-3-enoyl-CoA <-> a trans-2-enoyl-CoA  (intracellular)
   Genes: MetaCyc_GCY7_3417_MONOMER

297. MNXR20333_i, EC 4.2.1.17, 4.2.1.74
   H2O + a trans-2-enoyl-CoA <-> a (3S)-3-hydroxyacyl-CoA  (intracellular)
   Genes: MetaCyc_GCY7_2048_MONOMER or MetaCyc_GCY7_2055_MONOMER

298. MNXR20609_i, EC 5.1.2.3
   a (3R)-3-hydroxyacyl-CoA <-> a (3S)-3-hydroxyacyl-CoA  (intracellular)
   Genes: MetaCyc_GCY7_3417_MONOMER

299. MNXR61444_i, EC 1.1.1.211, 1.1.1.35
   H(+) + NADH(2-) + 3-oxo-fatty acyl-CoA(4-) <-> a (3S)-3-hydroxyacyl-CoA + NAD(+)  (intracellular)
   Genes: MetaCyc_GCY7_2056_MONOMER

300. MNXR61443_i, EC 1.1.1.178
   H(+) + NADH(2-) + 2-methylacetoacetyl-CoA(4-) <-> 2-methyl-3-hydroxybutyryl-CoA + NAD(+)  (intracellular)

301. MNXR64201_i, EC 4.2.1.17
   H2O + 2-methylbut-2-enoyl-CoA <-> 2-methyl-3-hydroxybutyryl-CoA  (intracellular)
   Genes: MetaCyc_GCY7_2048_MONOMER or MetaCyc_GCY7_2055_MONOMER

302. (S)-Propane-1,2-diol:NAD+ oxidoreductase, EC 1.1.1.77
   H(+) + NADH(2-) + (S)-lactaldehyde <-> (S)-propane-1,2-diol + NAD(+)  (intracellular)
   Genes: MetaCyc_GCY7_3986_MONOMER
   KEGG R02258

303. MNXR61936_i, EC 1.3.1.76
   2 H(+) + NADH(2-) + sirohydrochlorin <-> H(+) + precorrin-2(7-) + NAD(+)  (intracellular)
   Genes: MetaCyc_GCY7_4604_MONOMER

304. MNXR4115_i, EC 2.1.1.130
   H(+) + precorrin-3A(7-) + S-adenosyl-L-homocysteine <-> S-adenosyl-L-methionine + precorrin-2(7-)  (intracellular)

305. MNXR63613_i, EC 4.99.1.3
   4 H(+) + cobalt-precorrin-2 <-> precorrin-2(7-) + Co(2+)  (intracellular)

306. S-adenosyl-L-methionine:fluoride adenosyltransferase, EC 2.5.1.63
   5'-deoxy-5'-fluoroadenosine + L-methionine zwitterion <-> S-adenosyl-L-methionine + fluoride  (intracellular)
   KEGG R09637

307. MNXR57541_i, EC 2.1.1.221
   H(+) + S-adenosyl-L-homocysteine + N1-methylguanine9 in tRNA <-> guanine9 in tRNA + S-adenosyl-L-methionine  (intracellular)
   Genes: MetaCyc_GCY7_3755_MONOMER

308. MNXR57540_i, EC 2.1.1.228
   H(+) + S-adenosyl-L-homocysteine + N1-methylguanine37 in tRNA <-> guanine37 in tRNA + S-adenosyl-L-methionine  (intracellular)
   Genes: MetaCyc_GCY7_3755_MONOMER

309. MNXR49698_i, EC 2.1.1.-
   S-adenosyl-L-homocysteine + a methylated methyl acceptor <-> S-adenosyl-L-methionine + a demethylated methyl acceptor  (intracellular)

310. MNXR57392_i, EC 2.1.1.178
   H(+) + 5-methylcytosine1407 in 16S rRNA + S-adenosyl-L-homocysteine <-> cytosine1407 in 16S rRNA + S-adenosyl-L-methionine  (intracellular)
   Genes: MetaCyc_GCY7_2674_MONOMER

311. MNXR49917_i, EC 1.97.1.4
   S-adenosyl-L-methionine + a reduced flavodoxin + a [formate C acetyltransferase]-glycine <-> a [formate C acetyltransferase]-glycin -2-yl radical + a flavodoxin semiquinone + 5'-deoxyadenosine + L-methionine zwitterion  (intracellular)
   Genes: MetaCyc_GCY7_980_MONOMER or MetaCyc_GCY7_1059_MONOMER or MetaCyc_GCY7_5780_MONOMER

312. MNXR20781_i, EC 1.97.1.-
   S-adenosyl-L-methionine + an inactive ribonucleoside triphosphate reductase <-> an active ribonucleoside triphosphate reductase + 5'-deoxyadenosine + L-methionine zwitterion  (intracellular)
   Genes: MetaCyc_GCY7_5597_MONOMER

313. MNXR61474_i, EC 1.8.4.12
   thioredoxin + a protein-L-methionine-(R)-S-oxide <-> thioredoxin disulfide + H2O + L-methionine zwitterion  (intracellular)
   Genes: MetaCyc_GCY7_2612_MONOMER

314. MNXR24120_i, EC 2.4.99.17
   2 H(+) + an epoxyqueuosine34 in tRNA + adenine + L-methionine zwitterion <-> a 7-aminomethyl-7-deazaguanosine34 in tRNA + S-adenosyl-L-methionine  (intracellular)
   Genes: MetaCyc_GCY7_447_MONOMER

315. MNXR63854_i, EC 2.4.2.29
   7-ammoniomethyl-7-deazaguanine + a guanine34 in tRNA <-> a 7-aminomethyl-7-deazaguanosine34 in tRNA + guanine  (intracellular)
   Genes: MetaCyc_GCY7_448_MONOMER

316. MNXR24172_i, EC 3.2.2.1
   H2O + guanosine <-> aldehydo-D-ribose + guanine  (intracellular)

317. MNXR62118_i, EC 2.7.1.15
   H(+) + ADP + D-ribose 5-phosphate <-> aldehydo-D-ribose + ATP  (intracellular)
   Genes: MetaCyc_GCY7_4992_MONOMER

318. MNXR24255_i
   beta-D-ribose <-> aldehydo-D-ribose  (intracellular)

319. MNXR5507_i, EC 3.2.2.-
   H2O + cytidine <-> aldehydo-D-ribose + cytosine  (intracellular)

320. MNXR22786_i
   H(+) + ribose-1-arsenate + dihydrolipoate <-> lipoate + aldehydo-D-ribose + arsenite(1-)  (intracellular)
   Genes: MetaCyc_GCY7_4738_MONOMER

321. MNXR20082_i, EC 3.2.2.7
   H2O + adenosine <-> adenine + aldehydo-D-ribose  (intracellular)
   Genes: MetaCyc_GCY7_30_MONOMER

322. MNXR6175_i, EC 3.2.2.3
   H2O + uridine <-> uracil + aldehydo-D-ribose  (intracellular)
   Genes: MetaCyc_GCY7_3161_MONOMER

323. MNXR24137_i, EC 3.2.2.27
   uracil + an AP(apurinic or apyrimidinic) site created by glycosylic bond cleavage <-> a DNA with uracil  (intracellular)
   Genes: MetaCyc_GCY7_3728_MONOMER

324. ATP:3'-dephospho-CoA 5-triphosphoribosyltransferase, EC 2.7.8.25
   adenine + 2'-(5''-triphosphoribosyl)-3'-dephospho-CoA <-> ATP + 3'-dephospho-CoA(2-)  (intracellular)
   Genes: MetaCyc_GCY7_701_MONOMER or MetaCyc_GCY7_702_MONOMER
   KEGG R09675

325. MNXR21687_i, EC 2.4.2.1
   5'-deoxy-5'-fluoroadenosine + phosphate <-> 5-fluoro-5-deoxy-D-ribose-1-phosphate + adenine  (intracellular)
   Genes: MetaCyc_GCY7_3555_MONOMER or MetaCyc_GCY7_5785_MONOMER

326. MNXR21688_i, EC 5.3.1.-
   5-fluoro-5-deoxy-D-ribose-1-phosphate <-> 5-fluoro-5-deoxy-d-ribulose-1-phosphate  (intracellular)

327. MNXR21689_i
   fluoroacetaldehyde + glycerone phosphate <-> 5-fluoro-5-deoxy-d-ribulose-1-phosphate  (intracellular)

328. MNXR21667_i, EC 2.4.2.1
   5'-chloro-5'-deoxyadenosine + phosphate <-> 5-chloro-5-deoxyribose 1-phosphate + adenine  (intracellular)
   Genes: MetaCyc_GCY7_3555_MONOMER or MetaCyc_GCY7_5785_MONOMER

329. MNXR24028_i, EC 1.20.4.1
   H2O + arsenite(1-) + an oxidized glutaredoxin <-> a reduced glutaredoxin + arsenate(2-)  (intracellular)
   Genes: MetaCyc_GCY7_4738_MONOMER

330. MNXR20655_i, EC 1.8.4.-
   2 glutathione + an oxidized glutaredoxin <-> glutathione disulfide(2-) + a reduced glutaredoxin  (intracellular)

331. MNXR37677_i, EC 2.4.2.1
   purine ribonucleoside + arsenate(2-) <-> ribose-1-arsenate + purine nucleobase  (intracellular)
   Genes: MetaCyc_GCY7_3555_MONOMER or MetaCyc_GCY7_5785_MONOMER

332. RXN-14029
   a purine 2'-deoxyribonucleoside: + phosphate <-> purine nucleobase + 2-deoxy-alpha-D-ribose 1-phosphate(2-)  (intracellular)
   Genes: MetaCyc_GCY7_3555_MONOMER or MetaCyc_GCY7_5785_MONOMER

333. MNXR37237_i, EC 2.4.2.1
   purine ribonucleoside + phosphate <-> alpha-D-ribose 1-phosphate(2-) + purine nucleobase  (intracellular)
   Genes: MetaCyc_GCY7_3555_MONOMER or MetaCyc_GCY7_5785_MONOMER

334. MNXR55873_i
   H(+) + ADP + alpha-D-ribose 1,5-bisphosphate <-> alpha-D-ribose 1-phosphate(2-) + ATP  (intracellular)

335. MNXR62751_i, EC 3.5.1.-
   H2O + a [lipoyl-carrier protein] N6-lipoyl-L-lysine <-> lipoate + lipoylprotein  (intracellular)

336. MNXR24114_i, EC 2.7.7.63
   H(+) + an apo glycine-cleavage complex H protein + lipoate + ATP <-> diphosphate(3-) + AMP + a [glycine-cleavage complex H protein] N6-lipoyl-L-lysine  (intracellular)
   Genes: MetaCyc_GCY7_5787_MONOMER

337. MNXR62752_i, EC 2.3.1.200
   a [lipoyl-carrier protein] N6-lipoyl-L-lysine + glycine cleavage system lipoyl carrier <-> a [glycine-cleavage complex H protein] N6-lipoyl-L-lysine + lipoylprotein  (intracellular)

338. MNXR62758_i, EC 2.7.7.63
   AMP + a [glycine-cleavage complex H protein] N6-lipoyl-L-lysine <-> an apo glycine-cleavage complex H protein + lipoyl-AMP(1-)  (intracellular)
   Genes: MetaCyc_GCY7_5787_MONOMER

339. MNXR63595_i, EC 2.7.7.63
   AMP + a [lipoyl-carrier protein] N6-lipoyl-L-lysine <-> lipoyl-AMP(1-) + lipoylprotein  (intracellular)
   Genes: MetaCyc_GCY7_5787_MONOMER

340. MNXR2010_i, EC 6.2.1.3
   diphosphate(3-) + AMP + oleoyl-CoA(4-) <-> CoA + ATP + oleate  (intracellular)
   Genes: MetaCyc_GCY7_365_MONOMER or MetaCyc_GCY7_2642_MONOMER or MetaCyc_GCY7_4213_MONOMER

341. MNXR22988_i, EC 6.2.1.3
   diphosphate(3-) + AMP + acyl-CoA <-> CoA + ATP + oleate  (intracellular)
   Genes: MetaCyc_GCY7_365_MONOMER or MetaCyc_GCY7_2642_MONOMER or MetaCyc_GCY7_4213_MONOMER

342. MNXR22237_i, EC 3.1.1.1
   H2O + an all-trans-retinyl ester <-> oleate + all-trans-retinol  (intracellular)
   Genes: MetaCyc_GCY7_4647_MONOMER

343. MNXR62726_i, EC 6.2.1.3
   diphosphate(3-) + AMP + eicosapentaenoyl-CoA <-> CoA + all-cis-5,8,11,14,17-icosapentaenoate + ATP  (intracellular)
   Genes: MetaCyc_GCY7_365_MONOMER or MetaCyc_GCY7_2642_MONOMER or MetaCyc_GCY7_4213_MONOMER

344. MNXR62670_i, EC 6.2.1.3
   2 H(+) + 3-oxocholest-4-en-26-oate + CoA + ATP <-> diphosphate(3-) + AMP + 3-oxocholest-4-en-26-oyl-CoA  (intracellular)
   Genes: MetaCyc_GCY7_365_MONOMER or MetaCyc_GCY7_2642_MONOMER or MetaCyc_GCY7_4213_MONOMER

345. MNXR55347_i, EC 6.2.1.3
   diphosphate(3-) + AMP + α-linolenoyl-CoA <-> CoA + ATP + alpha-linolenate  (intracellular)
   Genes: MetaCyc_GCY7_365_MONOMER or MetaCyc_GCY7_2642_MONOMER or MetaCyc_GCY7_4213_MONOMER

346. MNXR22341_i, EC 6.2.1.3
   diphosphate(3-) + AMP + 3-[(3aS,4S,7aS)-7a-methyl-1,5-dioxo-octahydro-1H-inden-4-yl]propanoyl-CoA <-> CoA + ATP + 9,17-dioxo-1,2,3,4,10,19-hexanorandrostan-5-oate  (intracellular)
   Genes: MetaCyc_GCY7_365_MONOMER or MetaCyc_GCY7_2642_MONOMER or MetaCyc_GCY7_4213_MONOMER

347. MNXR64141_i, EC 6.2.1.-
   diphosphate(3-) + AMP + a 3-methyl-branched 2,3,4-saturated fatty acyl-CoA <-> CoA + ATP + a 3-methyl-branched 2,3,4-saturated fatty acid  (intracellular)
   Genes: MetaCyc_GCY7_365_MONOMER or MetaCyc_GCY7_2642_MONOMER or MetaCyc_GCY7_4213_MONOMER

348. MNXR2015_i, EC 6.2.1.3
   diphosphate(3-) + AMP + linoleoyl-CoA(4-) <-> CoA + linoleate + ATP  (intracellular)
   Genes: MetaCyc_GCY7_365_MONOMER or MetaCyc_GCY7_2642_MONOMER or MetaCyc_GCY7_4213_MONOMER

349. MNXR63196_i, EC 6.3.4.19
   2 H(+) + diphosphate(3-) + AMP + a [tRNAIle2]-2-lysidine34 <-> a [tRNAIle2]-cytidine34 + ATP + L-lysinium(1+)  (intracellular)
   Genes: MetaCyc_GCY7_192_MONOMER

350. MNXR24374_i
   beta-D-glucose 6-phosphate(2-) + L-lysinium(1+) <-> fructoselysine-6-phosphate + H2O  (intracellular)
   Genes: MetaCyc_GCY7_4607_MONOMER

351. R08124, EC 2.7.1.-
   H(+) + fructoselysine-6-phosphate + ADP <-> fructoselysine + ATP  (intracellular)
   Genes: MetaCyc_GCY7_4609_MONOMER
   KEGG R08124

352. MNXR24182_i
   fructoselysine <-> psicoselysine  (intracellular)
   Genes: MetaCyc_GCY7_4608_MONOMER

353. RXN66-483
   a 2-methyl branched 2,3,4-saturated fatty acid: + CoA + ATP <-> a 2-methyl branched 2,3,4-saturated fatty acyl-CoA: + diphosphate(3-) + AMP  (intracellular)
   Genes: MetaCyc_GCY7_365_MONOMER or MetaCyc_GCY7_2642_MONOMER or MetaCyc_GCY7_4213_MONOMER

354. MNXR2041_i, EC 6.2.1.2, 6.2.1.3
   diphosphate(3-) + AMP + octanoyl-CoA(4-) <-> CoA + ATP + octanoate  (intracellular)
   Genes: MetaCyc_GCY7_365_MONOMER or MetaCyc_GCY7_2642_MONOMER or MetaCyc_GCY7_4213_MONOMER

355. MNXR20704_i, EC 1.2.1.3
   H2O + octanal + NAD(+) <-> 2 H(+) + NADH(2-) + octanoate  (intracellular)
   Genes: MetaCyc_GCY7_2048_MONOMER or MetaCyc_GCY7_2071_MONOMER or MetaCyc_GCY7_3594_MONOMER or MetaCyc_GCY7_5181_MONOMER

356. MNXR62675_i, EC 1.2.1.-
   H(+) + NADH(2-) + propanoyl-CoA <-> CoA + NAD(+) + propanal  (intracellular)
   Genes: MetaCyc_GCY7_397_MONOMER

357. RXN-13854
   NH4(+) + 2 H2O + 3 NAD(+) <-> nitrite + 3 NADH(2-) + 4 H(+)  (intracellular)
   Genes: MetaCyc_GCY7_4602_MONOMER

358. RXN66-479
   phytenal: C20H38O + NAD(+) + H2O <-> phytenate: C20H37O2 + NADH(2-) + 2 H(+)  (intracellular)

359. MNXR22552_i, EC 1.1.1.-
   NADH(2-) + CO(2) + D-ribulose 5-phosphate(2-) <-> 6-phosphonatooxy-D-gluconate + NAD(+)  (intracellular)

360. MNXR24214_i, EC 3.1.3.-
   H2O + 6-phosphonatooxy-D-gluconate <-> D-gluconate + phosphate  (intracellular)
   Genes: MetaCyc_GCY7_5033_MONOMER

361. MNXR24159_i, EC 1.-.-.-
   NADH(2-) + Ox-Hybrid-Cluster-Proteins <-> Red-Hybrid-Cluster-Proteins + NAD(+)  (intracellular)
   Genes: MetaCyc_GCY7_1029_MONOMER

362. MNXR24110_i, EC 1.8.1.4
   H(+) + NADH(2-) + a [pyruvate dehydrogenase E2 protein] N6-lipoyl-L-lysine <-> a [pyruvate dehydrogenase E2 protein] N6-dihydrolipoyl-L-lysine + NAD(+)  (intracellular)
   Genes: MetaCyc_GCY7_117_MONOMER or MetaCyc_GCY7_1028_MONOMER

363. MNXR24111_i, EC 2.3.1.12
   CoA + a [pyruvate dehydrogenase E2 protein] N6-S-acetyldihydrolipoyl-L-lysine <-> a [pyruvate dehydrogenase E2 protein] N6-dihydrolipoyl-L-lysine + acetyl-CoA(4-)  (intracellular)
   Genes: MetaCyc_GCY7_117_MONOMER or MetaCyc_GCY7_118_MONOMER or MetaCyc_GCY7_1028_MONOMER

364. MNXR22325_i, EC 2.3.1.16
   CoA + 3,22-dioxochol-4-en-24-oyl-CoA <-> acetyl-CoA(4-) + 3-oxo-23,24-bisnorchol-4-en-22-oyl-CoA  (intracellular)
   Genes: MetaCyc_GCY7_2058_MONOMER or MetaCyc_GCY7_3418_MONOMER or MetaCyc_GCY7_4897_MONOMER

365. MNXR62627_i, EC 2.3.1.16
   CoA + 3-oxohexanoyl-CoA <-> acetyl-CoA(4-) + butanoyl-CoA  (intracellular)
   Genes: MetaCyc_GCY7_3418_MONOMER or MetaCyc_GCY7_4897_MONOMER

366. MNXR61851_i, EC 2.3.1.9
   CoA + acetoacetyl-CoA <-> 2 acetyl-CoA(4-)  (intracellular)
   Genes: MetaCyc_GCY7_4040_MONOMER

367. MNXR61995_i, EC 2.3.1.16
   CoA + 3-oxo-fatty acyl-CoA(4-) <-> acetyl-CoA(4-) + a 2,3,4-saturated fatty acyl CoA  (intracellular)
   Genes: MetaCyc_GCY7_2058_MONOMER or MetaCyc_GCY7_3418_MONOMER or MetaCyc_GCY7_4897_MONOMER

368. MNXR61858_i, EC 6.2.1.3
   diphosphate(3-) + AMP + a 2,3,4-saturated fatty acyl CoA <-> CoA + ATP + a 2,3,4-saturated fatty acid  (intracellular)
   Genes: MetaCyc_GCY7_365_MONOMER or MetaCyc_GCY7_2642_MONOMER or MetaCyc_GCY7_4213_MONOMER

369. MNXR64144_i, EC 1.2.1.-
   H2O + fatty aldehyde + NAD(+) <-> 2 H(+) + NADH(2-) + a 2,3,4-saturated fatty acid  (intracellular)

370. MNXR64197_i, EC 3.1.2.2
   H2O + a 2,3,4-saturated fatty acyl CoA <-> H(+) + CoA + a 2,3,4-saturated fatty acid  (intracellular)
   Genes: MetaCyc_GCY7_541_MONOMER

371. MNXR21503_i
   H(+) + NADH(2-) + 3-dehydrocholate <-> isocholate + NAD(+)  (intracellular)

372. fluoroacetaldehyde:NAD+ oxidoreductase, EC 1.2.1.69
   H2O + fluoroacetaldehyde + NAD(+) <-> 2 H(+) + NADH(2-) + fluoroacetate  (intracellular)
   KEGG R07156

373. MNXR37190_i, EC 1.1.1.17
   H(+) + NADH(2-) + beta-D-fructofuranose 6-phosphate(2-) <-> NAD(+) + D-mannitol 1-phosphate  (intracellular)
   Genes: MetaCyc_GCY7_5168_MONOMER

374. MNXR22917_i, EC 1.8.1.4
   H(+) + NADH(2-) + a [2-oxoglutarate dehydrogenase E2 protein] N6-lipoyl-L-lysine <-> a [2-oxoglutarate dehydrogenase E2 protein] N6-dihydrolipoyl-L-lysine + NAD(+)  (intracellular)
   Genes: MetaCyc_GCY7_807_MONOMER

375. MNXR61625_i
   CoA + 2-oxoglutarate + NAD(+) <-> NADH(2-) + CO(2) + succinyl-CoA  (intracellular)
   Genes: MetaCyc_GCY7_807_MONOMER

376. MNXR64196_i, EC 2.3.1.117
   H2O + (S)-2,3,4,5-tetrahydrodipicolinate(2-) + succinyl-CoA <-> CoA + L-2-succinylamino-6-oxoheptanedioate(3-)  (intracellular)
   Genes: MetaCyc_GCY7_169_MONOMER

377. MNXR62033_i, EC 5.4.99.2
   (R)-methylmalonyl-CoA <-> succinyl-CoA  (intracellular)
   Genes: MetaCyc_GCY7_4132_MONOMER

378. MNXR61980_i, EC 2.3.1.46
   CoA + O-succinyl-L-homoserinate(1-) <-> L-homoserine zwitterion + succinyl-CoA  (intracellular)
   Genes: MetaCyc_GCY7_5302_MONOMER

379. MNXR62056_i, EC 2.8.3.2
   succinate(2-) + oxalyl-CoA(5-) <-> oxalate(2-) + succinyl-CoA  (intracellular)

380. MNXR63343_i, EC 2.3.1.109
   H(+) + N(2)-succinyl-L-ornithinate(1-) + CoA <-> L-ornithinium(1+) + succinyl-CoA  (intracellular)
   Genes: MetaCyc_GCY7_2589_MONOMER

381. MNXR61879_i, EC 2.3.1.109
   H(+) + CoA + N(2)-(3-carboxylatopropionyl)-L-arginine(1-) <-> L-argininium(1+) + succinyl-CoA  (intracellular)
   Genes: MetaCyc_GCY7_2589_MONOMER

382. MNXR61836_i, EC 2.3.1.37
   H(+) + glycine + succinyl-CoA <-> CoA + CO(2) + 5-aminolevulinate  (intracellular)
   Genes: MetaCyc_GCY7_5148_MONOMER

383. MNXR24112_i, EC 1.2.4.1
   H(+) + pyruvate + a [pyruvate dehydrogenase E2 protein] N6-lipoyl-L-lysine <-> CO(2) + a [pyruvate dehydrogenase E2 protein] N6-S-acetyldihydrolipoyl-L-lysine  (intracellular)
   Genes: MetaCyc_GCY7_117_MONOMER or MetaCyc_GCY7_1028_MONOMER

384. MNXR62612_i
   Thiamine diphosphate + a [pyruvate dehydrogenase E2 protein] N6-S-acetyldihydrolipoyl-L-lysine <-> a [pyruvate dehydrogenase E2 protein] N6-lipoyl-L-lysine + 2-Hydroxyethyl-ThPP  (intracellular)
   Genes: MetaCyc_GCY7_117_MONOMER or MetaCyc_GCY7_1028_MONOMER

385. 2-Acetolactate pyruvate-lyase (carboxylating), EC 2.2.1.6
   pyruvate + 2-Hydroxyethyl-ThPP <-> H(+) + 2-acetyllactate + Thiamine diphosphate  (intracellular)
   Genes: ECO26_0080 or ECO26_0081 or ECO26_4817 or ECO26_4818 or ECO26_4912 or ECO26_4913
   KEGG R03050, R04672

386. MNXR57101_i, EC 2.7.6.2
   H(+) + AMP + Thiamine diphosphate <-> ATP + thiamine(1+)  (intracellular)